Cardiolipin Biosynthesis CL(22:5(7Z,10Z,13Z,16Z,19Z)/22:5(4Z,7Z,10Z,13Z,16Z)/22:6(4Z,7Z,10Z,13Z,16Z,19Z)/22:5(4Z,7Z,10Z,13Z,16Z)) (SMP0072549, PW073565)

Organism: Mus musculus
Category: Metabolic

Summary
Cardiolipin (CL) is an important component of the inner mitochondrial membrane where it constitutes about 20% of the total lipid composition. It is essential for the optimal function of numerous enzymes that are involved in mitochondrial energy metabolism (Wikipedia). Cardiolipin biosynthesis occurs mainly in the mitochondria, but there also exists an alternative synthesis route for CDP-diacylglycerol that takes place in the endoplasmic reticulum. This second route may supplement this pathway. All membrane-localized enzymes are coloured dark green in the image. First, dihydroxyacetone phosphate (or glycerone phosphate) from glycolysis is used by the cytosolic enzyme glycerol-3-phosphate dehydrogenase [NAD(+)] to synthesize sn-glycerol 3-phosphate. Second, the mitochondrial outer membrane enzyme glycerol-3-phosphate acyltransferase esterifies an acyl-group to the sn-1 position of sn-glycerol 3-phosphate to form 1-acyl-sn-glycerol 3-phosphate (lysophosphatidic acid or LPA). Third, the enzyme 1-acyl-sn-glycerol-3-phosphate acyltransferase converts LPA into phosphatidic acid (PA or 1,2-diacyl-sn-glycerol 3-phosphate) by esterifying an acyl-group to the sn-2 position of the glycerol backbone. PA is then transferred to the inner mitochondrial membrane to continue cardiolipin synthesis. Fourth, magnesium-dependent phosphatidate cytidylyltransferase catalyzes the conversion of PA into CDP-diacylglycerol. Fifth, CDP-diacylglycerol--glycerol-3-phosphate 3-phosphatidyltransferase synthesizes phosphatidylglycerophosphate (PGP). Sixth, phosphatidylglycerophosphatase and protein-tyrosine phosphatase dephosphorylates PGP to form phosphatidylglycerol (PG). Last, cardiolipin synthase catalyzes the synthesis of cardiolipin by transferring a phosphatidyl group from a second CDP-diacylglycerol to PG. It requires a divalent metal cation cofactor.

Proteins
Glycerol-3-phosphate acyltransferase 1, mitochondrial (Gpam, Q61586); Phosphatidylglycerophosphatase and protein-tyrosine phosphatase 1 (Ptpmt1, Q66GT5); CDP-diacylglycerol--glycerol-3-phosphate 3-phosphatidyltransferase, mitochondrial (Pgs1, Q8BHF7); Phosphatidate cytidylyltransferase 2 (Cds2, Q99L43); 1-acyl-sn-glycerol-3-phosphate acyltransferase epsilon (Agpat5, Q9D1E8); Cardiolipin synthase (CMP-forming) (Crls1, Q80ZM8); Glycerol-3-phosphate dehydrogenase [NAD(+)], cytoplasmic (Gpd1, P13707)

Metabolites
CDP-DG(22:5(7Z,10Z,13Z,16Z,19Z)/22:5(4Z,7Z,10Z,13Z,16Z)); CDP-DG(22:6(4Z,7Z,10Z,13Z,16Z,19Z)/22:5(4Z,7Z,10Z,13Z,16Z)); CL(22:5(7Z,10Z,13Z,16Z,19Z)/22:5(4Z,7Z,10Z,13Z,16Z)/22:6(4Z,7Z,10Z,13Z,16Z,19Z)/22:5(4Z,7Z,10Z,13Z,16Z)); Clupanodonoyl-CoA; Coenzyme A; Cytidine monophosphate; Cytidine triphosphate; Dihydroxyacetone phosphate; Glycerol 3-phosphate; Hydrogen Ion; LPA(22:5(7Z,10Z,13Z,16Z,19Z)/0:0); NAD; NADH; Osbondoyl-CoA; PA(22:5(7Z,10Z,13Z,16Z,19Z)/22:5(4Z,7Z,10Z,13Z,16Z)); PG(22:5(7Z,10Z,13Z,16Z,19Z)/22:5(4Z,7Z,10Z,13Z,16Z)); PGP(22:5(7Z,10Z,13Z,16Z,19Z)/22:5(4Z,7Z,10Z,13Z,16Z)); Phosphate; Pyrophosphate; Water

Reactions and transport
1. NADH + Dihydroxyacetone phosphate + Hydrogen Ion => NAD + Glycerol 3-phosphate; catalysed by Glycerol-3-phosphate dehydrogenase [NAD(+)], cytoplasmic (Gpd1)
2. Clupanodonoyl-CoA + Glycerol 3-phosphate => Coenzyme A + LPA(22:5(7Z,10Z,13Z,16Z,19Z)/0:0); catalysed by Glycerol-3-phosphate acyltransferase 1, mitochondrial (Gpam)
3. Osbondoyl-CoA + LPA(22:5(7Z,10Z,13Z,16Z,19Z)/0:0) => Coenzyme A + PA(22:5(7Z,10Z,13Z,16Z,19Z)/22:5(4Z,7Z,10Z,13Z,16Z)); catalysed by 1-acyl-sn-glycerol-3-phosphate acyltransferase epsilon (Agpat5)
4. Transport: PA(22:5(7Z,10Z,13Z,16Z,19Z)/22:5(4Z,7Z,10Z,13Z,16Z)) [Mitochondrial Outer Membrane] => PA(22:5(7Z,10Z,13Z,16Z,19Z)/22:5(4Z,7Z,10Z,13Z,16Z)) [Mitochondrial Inner Membrane]
5. Cytidine triphosphate + PA(22:5(7Z,10Z,13Z,16Z,19Z)/22:5(4Z,7Z,10Z,13Z,16Z)) => CDP-DG(22:5(7Z,10Z,13Z,16Z,19Z)/22:5(4Z,7Z,10Z,13Z,16Z)) + Pyrophosphate; catalysed by Phosphatidate cytidylyltransferase 2 (Cds2); EC 2.7.7.41
6. CDP-DG(22:5(7Z,10Z,13Z,16Z,19Z)/22:5(4Z,7Z,10Z,13Z,16Z)) + Glycerol 3-phosphate => Cytidine monophosphate + PGP(22:5(7Z,10Z,13Z,16Z,19Z)/22:5(4Z,7Z,10Z,13Z,16Z)); catalysed by CDP-diacylglycerol--glycerol-3-phosphate 3-phosphatidyltransferase, mitochondrial (Pgs1); EC 2.7.8.5
7. Water + PGP(22:5(7Z,10Z,13Z,16Z,19Z)/22:5(4Z,7Z,10Z,13Z,16Z)) => PG(22:5(7Z,10Z,13Z,16Z,19Z)/22:5(4Z,7Z,10Z,13Z,16Z)) + Phosphate; catalysed by Phosphatidylglycerophosphatase and protein-tyrosine phosphatase 1 (Ptpmt1)
8. CDP-DG(22:6(4Z,7Z,10Z,13Z,16Z,19Z)/22:5(4Z,7Z,10Z,13Z,16Z)) + PG(22:5(7Z,10Z,13Z,16Z,19Z)/22:5(4Z,7Z,10Z,13Z,16Z)) => Cytidine monophosphate + CL(22:5(7Z,10Z,13Z,16Z,19Z)/22:5(4Z,7Z,10Z,13Z,16Z)/22:6(4Z,7Z,10Z,13Z,16Z,19Z)/22:5(4Z,7Z,10Z,13Z,16Z)); catalysed by Cardiolipin synthase (CMP-forming) (Crls1)

Linked pathways
Glycolysis via Dihydroxyacetone phosphate